O-glycan degradation in Clostridium perfringens D str JGS1721
Subsystem of AGORA2 Clostridium perfringens D str JGS1721, a genome-scale metabolic model of Clostridium perfringens D str JGS1721, version 2.01. It holds 5 reactions and 2 genes.

reaction | equation | compartment | EC | gene rule | PMID
GD1b synthase | CMP-N-acetyl-beta-neuraminate(2-) + ganglioside GM1 ⇌ CMP + GD1b + H+ | cytosol | - | CJD_RS09130 | -
GD2 synthase | N-Acetyl-D-galactosaminyl-1,4-beta-N-acetylneuraminyl-2,3-alpha-D- galactosyl-1,4-beta-D-glucosylceramide + CMP-N-acetyl-beta-neuraminate(2-) ⇌ CMP + GD2 + H+ | cytosol | - | CJD_RS09130 | -
GQ1 synthase | CMP-N-acetyl-beta-neuraminate(2-) + GT1a ⇌ CMP + GQ1 + H+ | cytosol | - | CJD_RS09130 | -
GT1b synthase | CMP-N-acetyl-beta-neuraminate(2-) + N-acetylneuraminosyl-D-galactosyl-N-acetyl-D-galactosaminyl-(N-acetylneuraminosyl)-D-galactosyl-D-glucosylceramide dianion ⇌ CMP + GT1b + H+ | cytosol | - | CJD_RS09130 | -
Sialidase, Cytosol (Neu2) | GT1b + H2O → N-acetylneuraminate + GD1b | cytosol | - | CJD_RS08240 | -